KBase model GCF_000015725.1: Lysine degradation
Organism: Methylibium petroleiphilum PM1
3 reactions and 2 genes.
The model file names no subsystems; reactions are grouped by the subsystem or pathway that their identifiers have in BiGG, VMH, KEGG or MetaCyc, so a group may be only a fragment of its pathway.

1. L-lysine carboxy-lyase (cadaverine-forming), EC 4.1.1.18
   L-Lysine + H+ => CO2 + Cadaverine  (cytosol)
   Genes: MPE_RS09695

2. 6-Amino-2-oxohexanoate cyclation
   2-Oxo-6-aminocaproate => H2O + H+ + delta1-Piperideine-2-carboxylate  (cytosol)

3. Butanoyl-CoA:(acceptor) 2,3-oxidoreductase, EC 1.3.1.44, 1.3.8.1
   NADH + H+ + Crotonyl-CoA => NAD + Butyryl-CoA  (cytosol)
   Genes: MPE_RS13495

Genes: MPE_RS09695, MPE_RS13495